Pathway: Exopolysaccharide biosynthesis - Pseudoalteromonas translucida TAC125
KEGG pathway pha00543
Organism: Pseudoalteromonas translucida TAC125 (Prokaryotes > Bacteria > other Gammaproteobacteria > Pseudoalteromonas)
Derived from the reference map by orthology, which does not show that the pathway is active here.
Class: Metabolism > Glycan biosynthesis and metabolism

Extracellular polysaccharides or exopolysaccharides (EPS) are diverse macromolecules synthesized by microorganisms and secreted into the surrounding environment. Major parts of biofilms for bacterial communities are formed by exopolysaccharides, such as colonic acid, alginate, Psl polysaccharide, poly-N-acetyl-glucosamine and vibrio polysaccharide. Other examples of EPSs include amylovoran and stewartan in plant-pathogenic bacteria, as well as industrially used xanthan.

Genes
- wcaJ (PSHAa1783): UDP-glucose lipid carrier transferase [K03606; EC 2.7.8.31]
- cysE (PSHAa0645): serine acetyltransferase [K00640; EC 2.3.1.30]
